# Biosynthesis of secondary metabolites - Halomonas sp. R57-5 (part 2 of 3)
KEGG pathway ham01110
Organism: Halomonas sp. R57-5 (Prokaryotes > Bacteria > other Gammaproteobacteria > Halomonas)
Projected from a reference pathway through KEGG orthologs, so not all of it need apply to this organism.

C5 isoprenoid biosynthesis, non-mevalonate pathway (module M00096, partly present)
(3) 2-C-Methyl-D-erythritol 4-phosphate <=> 4-(Cytidine 5'-diphospho)-2-C-methyl-D-erythritol. 2-C-Methyl-D-erythritol 4-phosphate + CTP <=> 4-(Cytidine 5'-diphospho)-2-C-methyl-D-erythritol + Diphosphate (R05633, EC 2.7.7.60). Catalysed by 2-C-methyl-D-erythritol 4-phosphate cytidylyltransferase: HALO1264.
(4) 4-(Cytidine 5'-diphospho)-2-C-methyl-D-erythritol <=> 2-Phospho-4-(cytidine 5'-diphospho)-2-C-methyl-D-erythritol. 4-(Cytidine 5'-diphospho)-2-C-methyl-D-erythritol + ATP <=> 2-Phospho-4-(cytidine 5'-diphospho)-2-C-methyl-D-erythritol + ADP (R05634, EC 2.7.1.148). Catalysed by 4-diphosphocytidyl-2-C-methyl-D-erythritol kinase: HALO1532.
(5) 2-Phospho-4-(cytidine 5'-diphospho)-2-C-methyl-D-erythritol <=> 2-C-Methyl-D-erythritol 2,4-cyclodiphosphate. 2-Phospho-4-(cytidine 5'-diphospho)-2-C-methyl-D-erythritol <=> 2-C-Methyl-D-erythritol 2,4-cyclodiphosphate + CMP (R05637, EC 4.6.1.12). Catalysed by 2-C-methyl-D-erythritol 2,4-cyclodiphosphate synthase: HALO1265.
(6) 2-C-Methyl-D-erythritol 2,4-cyclodiphosphate <=> 1-Hydroxy-2-methyl-2-butenyl 4-diphosphate. 2-C-Methyl-D-erythritol 2,4-cyclodiphosphate + 2 Reduced ferredoxin <=> 1-Hydroxy-2-methyl-2-butenyl 4-diphosphate + H2O + 2 Oxidized ferredoxin (R08689, EC 1.17.7.1). Catalysed by (E)-4-hydroxy-3-methylbut-2-enyl-diphosphate synthase: HALO3941. Alternatively: 1-Hydroxy-2-methyl-2-butenyl 4-diphosphate + H2O + Oxidized flavodoxin <=> 2-C-Methyl-D-erythritol 2,4-cyclodiphosphate + Reduced flavodoxin (R10859, EC 1.17.7.3). Catalysed by (E)-4-hydroxy-3-methylbut-2-enyl-diphosphate synthase: HALO3941.
(7) 1-Hydroxy-2-methyl-2-butenyl 4-diphosphate <=> Isopentenyl diphosphate. 1-Hydroxy-2-methyl-2-butenyl 4-diphosphate + 2 Reduced ferredoxin + 2 H+ <=> Isopentenyl diphosphate + 2 Oxidized ferredoxin + H2O (R05884, EC 1.17.7.4). Catalysed by 4-hydroxy-3-methylbut-2-en-1-yl diphosphate reductase: HALO0915.
(8) Isopentenyl diphosphate <=> Dimethylallyl diphosphate. Reaction R01123. No gene is listed for this step.

Lysine biosynthesis, DAP aminotransferase pathway, aspartate => lysine (module M00527, partly present)
(1) L-Aspartate <=> 4-Phospho-L-aspartate. Reaction R00480 (HALO3833), as in step 1 of module M00018.
(2) 4-Phospho-L-aspartate <=> L-Aspartate 4-semialdehyde. Reaction R02291 (HALO2198), as in step 2 of module M00018.
(3) L-Aspartate 4-semialdehyde <=> (2S,4S)-4-Hydroxy-2,3,4,5-tetrahydrodipicolinate. L-Aspartate 4-semialdehyde + Pyruvate <=> (2S,4S)-4-Hydroxy-2,3,4,5-tetrahydrodipicolinate + H2O (R10147, EC 4.3.3.7). Catalysed by 4-hydroxy-tetrahydrodipicolinate synthase: HALO1070, HALO1551, HALO3537.
(4) (2S,4S)-4-Hydroxy-2,3,4,5-tetrahydrodipicolinate <=> 2,3,4,5-Tetrahydrodipicolinate. 2,3,4,5-Tetrahydrodipicolinate + NAD+ + H2O <=> (2S,4S)-4-Hydroxy-2,3,4,5-tetrahydrodipicolinate + NADH + H+ (R04198, EC 1.17.1.8). Catalysed by 4-hydroxy-tetrahydrodipicolinate reductase: HALO4215. Alternatively: 2,3,4,5-Tetrahydrodipicolinate + NADP+ + H2O <=> (2S,4S)-4-Hydroxy-2,3,4,5-tetrahydrodipicolinate + NADPH + H+ (R04199, EC 1.17.1.8). Catalysed by 4-hydroxy-tetrahydrodipicolinate reductase: HALO4215.
(5) 2,3,4,5-Tetrahydrodipicolinate <=> LL-2,6-Diaminoheptanedioate. Reaction R07613. No gene is listed for this step.
(6) LL-2,6-Diaminoheptanedioate <=> meso-2,6-Diaminoheptanedioate (R02735, EC 5.1.1.7). Catalysed by diaminopimelate epimerase: HALO0145.
(7) meso-2,6-Diaminoheptanedioate <=> L-Lysine. meso-2,6-Diaminoheptanedioate <=> L-Lysine + CO2 (R00451, EC 4.1.1.20). Catalysed by diaminopimelate decarboxylase: HALO0144.

Ornithine-ammonia cycle (module M00978, partly present)
(1) Ammonia <=> L-Glutamine. ATP + L-Glutamate + Ammonia <=> ADP + Orthophosphate + L-Glutamine (R00253, EC 6.3.1.2). Catalysed by glutamine synthetase: HALO4324.
(2) L-Glutamine <=> Carbamoyl phosphate. 2 ATP + L-Glutamine + HCO3- + H2O <=> 2 ADP + Orthophosphate + L-Glutamate + Carbamoyl phosphate (R00575, EC 6.3.5.5). Catalysed by carbamoyl-phosphate synthase large subunit: HALO4213; carbamoyl-phosphate synthase small subunit: HALO4214.
(3) Carbamoyl phosphate <=> L-Citrulline. Carbamoyl phosphate + L-Ornithine <=> Orthophosphate + L-Citrulline (R01398, EC 2.1.3.3). Catalysed by ornithine carbamoyltransferase: HALO1869, HALO2708.
(4) L-Citrulline <=> N-(L-Arginino)succinate. ATP + L-Citrulline + L-Aspartate <=> AMP + Diphosphate + N-(L-Arginino)succinate (R01954, EC 6.3.4.5). Catalysed by argininosuccinate synthase: HALO0705, HALO2623.
(5) N-(L-Arginino)succinate <=> L-Arginine. N-(L-Arginino)succinate <=> Fumarate + L-Arginine (R01086, EC 4.3.2.1). Catalysed by argininosuccinate lyase: HALO0142.
(6) L-Arginine <=> CO2 + Ammonia. Reaction R13308. No gene is listed for this step.

C10-C20 isoprenoid biosynthesis, bacteria (module M00364, partly present)
(1) Dimethylallyl diphosphate + Isopentenyl diphosphate <=> Geranyl diphosphate. Dimethylallyl diphosphate + Isopentenyl diphosphate <=> Diphosphate + Geranyl diphosphate (R01658, EC 2.5.1.1). Catalysed by geranylgeranyl diphosphate synthase, type II: HALO0255.
(2) Geranyl diphosphate + Isopentenyl diphosphate <=> trans,trans-Farnesyl diphosphate. Geranyl diphosphate + Isopentenyl diphosphate <=> Diphosphate + trans,trans-Farnesyl diphosphate (R02003, EC 2.5.1.10). Catalysed by geranylgeranyl diphosphate synthase, type II: HALO0255.
(3) trans,trans-Farnesyl diphosphate + Isopentenyl diphosphate <=> Geranylgeranyl diphosphate. trans,trans-Farnesyl diphosphate + Isopentenyl diphosphate <=> Diphosphate + Geranylgeranyl diphosphate (R02061, EC 2.5.1.29). Catalysed by geranylgeranyl diphosphate synthase, type II: HALO0255.

Tyrosine biosynthesis, chorismate => arogenate => tyrosine (module M00040, partly present)
(1) Chorismate <=> Prephenate (R01715, EC 5.4.99.5). Catalysed by chorismate mutase / prephenate dehydratase: HALO2599.
(2) Prephenate <=> L-Arogenate. Reaction R01731. No gene is listed for this step.
(3) L-Arogenate <=> L-Tyrosine. L-Arogenate + NAD+ <=> L-Tyrosine + CO2 + NADH + H+ (R00732, EC 1.3.1.43). Catalysed by cyclohexadieny/prephenate dehydrogenase / 3-phosphoshikimate 1-carboxyvinyltransferase: HALO2598.

Further reactions
- 3-Oxo-OPC8-CoA <=> OPC6-CoA. OPC6-CoA + Acetyl-CoA <=> CoA + 3-Oxo-OPC8-CoA (R07891, EC 2.3.1.16). Catalysed by acetyl-CoA acyltransferase: HALO1936.
- 3-Oxo-OPC6-CoA <=> OPC4-CoA. OPC4-CoA + Acetyl-CoA <=> CoA + 3-Oxo-OPC6-CoA (R07895, EC 2.3.1.16). Catalysed by acetyl-CoA acyltransferase: HALO1936.
- 3-Oxo-OPC4-CoA <=> (+)-7-Isojasmonic acid CoA. (+)-7-Isojasmonic acid CoA + Acetyl-CoA <=> CoA + 3-Oxo-OPC4-CoA (R07899, EC 2.3.1.16). Catalysed by acetyl-CoA acyltransferase: HALO1936.
- Acetyl-CoA <=> Acetoacetyl-CoA. 2 Acetyl-CoA <=> CoA + Acetoacetyl-CoA (R00238, EC 2.3.1.16, 2.3.1.9). Catalysed by acetyl-CoA C-acetyltransferase: HALO0096, HALO1910, HALO1927, HALO4196; acetyl-CoA acyltransferase: HALO1936.
- (S)-3-Hydroxy-3-methylglutaryl-CoA <=> (R)-Mevalonate. (R)-Mevalonate + CoA + 2 NAD+ <=> (S)-3-Hydroxy-3-methylglutaryl-CoA + 2 NADH + 2 H+ (R02081, EC 1.1.1.88). Catalysed by hydroxymethylglutaryl-CoA reductase: HALO0597.
- trans-Anhydromevalonate 5-phosphate <=> Isopentenyl phosphate. trans-Anhydromevalonate 5-phosphate <=> Isopentenyl phosphate + CO2 (R12895, EC 4.1.1.126). Catalysed by flavin prenyltransferase: HALO2123.
- (5S,6S)-6-Amino-5-hydroxycyclohexa-1,3-diene-1-carboxylate <=> (1R,6S)-6-Amino-5-oxocyclohex-2-ene-1-carboxylate (R09707, EC 5.3.3.17). Catalysed by trans-2,3-dihydro-3-hydroxyanthranilate isomerase: HALO0728.
- 3,4-Dihydroxy-L-phenylalanine <=> 4,5-seco-Dopa. 3,4-Dihydroxy-L-phenylalanine + Oxygen <=> 4,5-seco-Dopa (R08836, EC 1.13.11.-). Catalysed by 4,5-DOPA dioxygenase extradiol: HALO4352.
- D-Mannose 6-phosphate <=> D-Mannose 1-phosphate (R01818, EC 5.4.2.8). Catalysed by phosphomannomutase / phosphoglucomutase: HALO4085.
- D-Mannose 1-phosphate <=> GDP-mannose. GTP + D-Mannose 1-phosphate <=> Diphosphate + GDP-mannose (R00885, EC 2.7.7.13). Catalysed by mannose-1-phosphate guanylyltransferase: HALO3476.
- Uroporphyrinogen III <=> Precorrin 2. 2 S-Adenosyl-L-methionine + Uroporphyrinogen III <=> 2 S-Adenosyl-L-homocysteine + Precorrin 2 (R03194, EC 2.1.1.107). Catalysed by uroporphyrin-III C-methyltransferase: HALO2218, HALO3629; uroporphyrin-III C-methyltransferase: HALO0137.
- Anthranilate <=> Anthraniloyl-CoA. ATP + Anthranilate + CoA <=> AMP + Diphosphate + Anthraniloyl-CoA (R00982, EC 6.2.1.32). Catalysed by 2-aminobenzoate-CoA ligase: HALO3242.
- Anthraniloyl-CoA <=> 2-Methylquinolin-4-ol. Anthraniloyl-CoA + 2 Malonyl-CoA <=> 2-Methylquinolin-4-ol + 3 CO2 + 3 CoA (R12049, EC 2.3.1.-). Catalysed by acyl carrier protein: HALO2892.
- Indoleglycerol phosphate <=> Indole. Indoleglycerol phosphate <=> Indole + D-Glyceraldehyde 3-phosphate (R02340, EC 4.2.1.20). Catalysed by tryptophan synthase alpha chain: HALO1565, HALO2203; tryptophan synthase beta chain: HALO1564, HALO2202.
- L-Methionine <=> S-Adenosyl-L-methionine. Orthophosphate + Diphosphate + S-Adenosyl-L-methionine <=> ATP + L-Methionine + H2O (R00177, EC 2.5.1.6). Catalysed by S-adenosylmethionine synthetase: HALO4162.
- L-4-Hydroxyphenylglycine + L-Arginine + L-Serine <=> Nocardicin G. 5 ATP + 3 L-4-Hydroxyphenylglycine + L-Arginine + L-Serine + H2O <=> 5 AMP + 5 Diphosphate + Nocardicin G + L-4-Hydroxyphenylglycyl-L-arginine (R10880). Catalysed by MbtH protein: HALO3671.
- L-Serine <=> O-Acetyl-L-serine. L-Serine + Acetyl-CoA <=> O-Acetyl-L-serine + CoA (R00586, EC 2.3.1.30). Catalysed by serine O-acetyltransferase: HALO3933.
- N6-Hydroxy-L-lysine <=> N6-Acetyl-N6-hydroxy-L-lysine. Acetyl-CoA + N6-Hydroxy-L-lysine <=> CoA + N6-Acetyl-N6-hydroxy-L-lysine (R03168, EC 2.3.1.102). Catalysed by acetyl CoA:N6-hydroxylysine acetyl transferase: HALO3660.
- Prephenate <=> Phenylpyruvate. Prephenate <=> Phenylpyruvate + H2O + CO2 (R01373, EC 4.2.1.51). Catalysed by chorismate mutase / prephenate dehydratase: HALO2599.
- Phenylpyruvate <=> L-Phenylalanine. L-Phenylalanine + 2-Oxoglutarate <=> Phenylpyruvate + L-Glutamate (R00694, EC 2.6.1.1, 2.6.1.9). Catalysed by aspartate aminotransferase: HALO2215; histidinol-phosphate aminotransferase: HALO0963, HALO3116, HALO3904.
- L-Arogenate <=> L-Phenylalanine. L-Arogenate <=> L-Phenylalanine + H2O + CO2 (R00691, EC 4.2.1.51). Catalysed by chorismate mutase / prephenate dehydratase: HALO2599.
- 3-Dehydroshikimate <=> 3,4-Dihydroxybenzoate. 3-Dehydroshikimate <=> 3,4-Dihydroxybenzoate + H2O (R01627, EC 4.2.1.118). Catalysed by 3-dehydroshikimate dehydratase: HALO0069, HALO0079.
- L-Glutamate + L-Cysteine => gamma-L-Glutamyl-L-cysteine. ATP + L-Glutamate + L-Cysteine <=> ADP + Orthophosphate + gamma-L-Glutamyl-L-cysteine (R00894, EC 6.3.2.2). Catalysed by glutamate---cysteine ligase: HALO3252.
- trans,trans-Farnesyl diphosphate <=> di-trans,poly-cis-Undecaprenyl diphosphate. trans,trans-Farnesyl diphosphate + 8 Isopentenyl diphosphate <=> di-trans,poly-cis-Undecaprenyl diphosphate + 8 Diphosphate (R06447, EC 2.5.1.31). Catalysed by undecaprenyl diphosphate synthase: HALO4061.
- trans,trans-Farnesyl diphosphate <=> all-trans-Octaprenyl diphosphate. trans,trans-Farnesyl diphosphate + 5 Isopentenyl diphosphate <=> all-trans-Octaprenyl diphosphate + 5 Diphosphate (R09248, EC 2.5.1.90). Catalysed by octaprenyl-diphosphate synthase: HALO4275.
- Acyl-carrier protein + Malonyl-CoA <=> Malonyl-[acyl-carrier protein]. Malonyl-CoA + Acyl-carrier protein <=> CoA + Malonyl-[acyl-carrier protein] (R01626, EC 2.3.1.39). Catalysed by [acyl-carrier-protein] S-malonyltransferase: HALO2894.
- Acetyl-CoA <=> Malonyl-CoA. ATP + Acetyl-CoA + HCO3- <=> ADP + Orthophosphate + Malonyl-CoA (R00742, EC 6.4.1.2). Catalysed by acetyl-CoA carboxylase, biotin carboxylase subunit: HALO0398, HALO2630; acetyl-CoA carboxylase carboxyl transferase subunit alpha: HALO4049; acetyl-CoA carboxylase carboxyl transferase subunit beta: HALO2204; acetyl-CoA carboxylase biotin carboxyl carrier protein: HALO0397, HALO2629.
- Acetaldehyde <=> Acetate. Acetaldehyde + NAD+ + H2O <=> Acetate + NADH + H+ (R00710, EC 1.2.1.3). Catalysed by aldehyde dehydrogenase (NAD+): HALO0036, HALO0617, HALO0639; alcohol / (R,R)-butanediol / aldehyde dehydrogenase: HALO3553.
- Acetate <=> Acetyl-CoA. ATP + Acetate + CoA <=> AMP + Diphosphate + Acetyl-CoA (R00235, EC 6.2.1.1). Catalysed by acetyl-CoA synthetase: HALO1085, HALO1912.
- Propanoyl-CoA + Acetyl-CoA <=> 2-Methylacetoacetyl-CoA. Propanoyl-CoA + Acetyl-CoA <=> CoA + 2-Methylacetoacetyl-CoA (R00927, EC 2.3.1.16). Catalysed by acetyl-CoA acyltransferase: HALO1936.
- Acetaldehyde <=> Acetate. Acetaldehyde + NADP+ + H2O <=> Acetate + NADPH + H+ (R00711, EC 1.2.1.-). Catalysed by aldehyde dehydrogenase: HALO1188.
- Malonyl-CoA <=> Dodecanoyl-[acyl-carrier protein]. Malonyl-CoA + Acetyl-CoA <=> Dodecanoyl-[acyl-carrier protein] (R11671). Catalysed by 3-oxoacyl-[acyl-carrier protein] reductase: HALO0076, HALO0120, HALO0428, HALO0429, HALO0471, HALO0833, HALO2643, HALO2893; enoyl-[acyl-carrier protein] reductase I: HALO2717; [acyl-carrier-protein] S-malonyltransferase: HALO2894.
- 4-Hydroxybenzoyl-CoA <=> 4-Hydroxybenzoate. 4-Hydroxybenzoyl-CoA + H2O <=> 4-Hydroxybenzoate + CoA (R01301, EC 3.1.2.23). Catalysed by 4-hydroxybenzoyl-CoA thioesterase: HALO3248.
- L-Aspartate <=> Oxaloacetate. L-Aspartate + 2-Oxoglutarate <=> Oxaloacetate + L-Glutamate (R00355, EC 2.6.1.1). Catalysed by aspartate aminotransferase: HALO2215.
- Oxaloacetate <=> Phosphoenolpyruvate. ATP + Oxaloacetate <=> ADP + Phosphoenolpyruvate + CO2 (R00341, EC 4.1.1.49). Catalysed by phosphoenolpyruvate carboxykinase (ATP): HALO3258.
- Pyruvate <=> Phosphoenolpyruvate. ATP + Pyruvate + H2O <=> AMP + Phosphoenolpyruvate + Orthophosphate (R00199, EC 2.7.9.2). Catalysed by pyruvate, water dikinase: HALO2252.
- Pyruvate <=> Phosphoenolpyruvate. ATP + Pyruvate <=> ADP + Phosphoenolpyruvate (R00200, EC 2.7.1.40). Catalysed by pyruvate kinase: HALO1155, HALO1990.
- Pyruvate <=> Acetyl-CoA. Pyruvate + CoA + NAD+ <=> Acetyl-CoA + CO2 + NADH + H+ (R00209, EC 1.2.1.104). Catalysed by pyruvate dehydrogenase E1 component: HALO1077; dihydrolipoyl dehydrogenase: HALO0584, HALO3396; pyruvate dehydrogenase E2 component (dihydrolipoyllysine-residue acetyltransferase): HALO1078.
- 4-Coumarate <=> 4-Hydroxystyrene. 4-Coumarate <=> 4-Hydroxystyrene + CO2 (R02952, EC 4.1.1.102). Catalysed by flavin prenyltransferase: HALO2123.
- Feruloyl-CoA <=> 4-Hydroxy-3-methoxyphenyl-beta-hydroxypropanoyl-CoA. Feruloyl-CoA + H2O <=> 4-Hydroxy-3-methoxyphenyl-beta-hydroxypropanoyl-CoA (R05772, EC 4.1.2.61). Catalysed by feruloyl-CoA hydratase/lyase: HALO0103.
- 4-Hydroxy-3-methoxyphenyl-beta-hydroxypropanoyl-CoA <=> 4-Hydroxy-3-methoxy-benzaldehyde. 4-Hydroxy-3-methoxyphenyl-beta-hydroxypropanoyl-CoA <=> 4-Hydroxy-3-methoxy-benzaldehyde + Acetyl-CoA (R05773, EC 4.1.2.61). Catalysed by feruloyl-CoA hydratase/lyase: HALO0103.
- Sinapyl alcohol <=> Syringyl lignin (R03919, EC 1.11.1.21). Catalysed by catalase-peroxidase: HALO0534.
- L-Tyrosine <=> 3-(4-Hydroxyphenyl)pyruvate. L-Tyrosine + 2-Oxoglutarate <=> 3-(4-Hydroxyphenyl)pyruvate + L-Glutamate (R00734, EC 2.6.1.1, 2.6.1.9). Catalysed by aspartate aminotransferase: HALO2215; histidinol-phosphate aminotransferase: HALO0963, HALO3116, HALO3904.
- Coniferyl alcohol <=> Guaiacyl lignin (R02596, EC 1.11.1.21). Catalysed by catalase-peroxidase: HALO0534.
- 4-Coumaryl alcohol <=> p-Hydroxyphenyl lignin (R04007, EC 1.11.1.21). Catalysed by catalase-peroxidase: HALO0534.
- Dimethylallyl diphosphate <=> tRNA containing 6-isopentenyladenosine. Dimethylallyl diphosphate + tRNA adenine <=> Diphosphate + tRNA containing 6-isopentenyladenosine (R01122, EC 2.5.1.75). Catalysed by tRNA dimethylallyltransferase: HALO2999.
- Dimethylallyl diphosphate <=> 1-Hydroxy-2-methyl-2-butenyl 4-diphosphate. Dimethylallyl diphosphate + 2 Oxidized ferredoxin + H2O <=> 1-Hydroxy-2-methyl-2-butenyl 4-diphosphate + 2 Reduced ferredoxin + 2 H+ (R08210, EC 1.17.7.4). Catalysed by 4-hydroxy-3-methylbut-2-en-1-yl diphosphate reductase: HALO0915.
- Menaquinone <=> Menaquinol. Menaquinone + H+ + NADH <=> Menaquinol + NAD+ (R02964, EC 1.6.5.2). Catalysed by NAD(P)H dehydrogenase (quinone): HALO1451, HALO1561; NAD(P)H dehydrogenase (quinone): HALO1681, HALO2473.
- Phylloquinol <=> Phylloquinone. Phylloquinone + NADH + H+ <=> Phylloquinol + NAD+ (R03816, EC 1.6.5.2). Catalysed by NAD(P)H dehydrogenase (quinone): HALO1451, HALO1561; NAD(P)H dehydrogenase (quinone): HALO1681, HALO2473.
- Diacetyl <=> (S)-Acetoin. Diacetyl + NADH + H+ <=> (S)-Acetoin + NAD+ (R09078, EC 1.1.1.304). Catalysed by meso-butanediol dehydrogenase / (S,S)-butanediol dehydrogenase / diacetyl reductase: HALO2446.
- L-Valine <=> 3-Methyl-2-oxobutanoic acid. L-Valine + Pyruvate <=> 3-Methyl-2-oxobutanoic acid + L-Alanine (R01215, EC 2.6.1.66). Catalysed by alanine-synthesizing transaminase: HALO3325.
- 2-Oxoglutarate <=> Succinyl-CoA. 2-Oxoglutarate + CoA + NAD+ <=> Succinyl-CoA + CO2 + NADH + H+ (R08549, EC 1.2.1.105). Catalysed by 2-oxoglutarate dehydrogenase E1 component: HALO3398; dihydrolipoyl dehydrogenase: HALO0584, HALO3396; 2-oxoglutarate dehydrogenase E2 component (dihydrolipoamide succinyltransferase): HALO3397.
- L-Glutamate <=> 2-Oxoglutarate. 2 L-Glutamate + NADP+ <=> L-Glutamine + 2-Oxoglutarate + NADPH + H+ (R00114, EC 1.4.1.13). Catalysed by glutamate synthase (NADPH) large chain: HALO3844; glutamate synthase (NADPH) small chain: HALO3843.
- L-Glutamate <=> L-Glutamyl 5-phosphate. ATP + L-Glutamate <=> ADP + L-Glutamyl 5-phosphate (R00239, EC 2.7.2.11). Catalysed by glutamate 5-kinase: HALO4271.
- L-Glutamate <=> N-Acetyl-L-glutamate. Acetyl-CoA + L-Glutamate <=> CoA + N-Acetyl-L-glutamate (R00259, EC 2.3.1.1). Catalysed by glutamate N-acetyltransferase / amino-acid N-acetyltransferase: HALO2916; amino-acid N-acetyltransferase: HALO3803; N-acetylglutamate synthase: HALO1587.
- N-Acetyl-L-glutamate <=> N-Acetyl-L-glutamate 5-phosphate. ATP + N-Acetyl-L-glutamate <=> ADP + N-Acetyl-L-glutamate 5-phosphate (R02649, EC 2.7.2.8). Catalysed by acetylglutamate kinase: HALO4086.
- L-Glutamate + L-Aspartate 4-semialdehyde <=> 2-Oxoglutarate + L-2,4-Diaminobutanoate (R06977, EC 2.6.1.76). Catalysed by diaminobutyrate-2-oxoglutarate transaminase: HALO2491.
- Uroporphyrinogen I <=> Coproporphyrinogen I. Uroporphyrinogen I <=> Coproporphyrinogen I + 4 CO2 (R04972, EC 4.1.1.37). Catalysed by uroporphyrinogen decarboxylase: HALO0248.
- Protoporphyrin <=> Magnesium protoporphyrin. ATP + Protoporphyrin + Magnesium cation + H2O <=> ADP + Orthophosphate + Magnesium protoporphyrin + 2 H+ (R03877, EC 6.6.1.1). Catalysed by magnesium chelatase subunit D: HALO2048.
- Heme <=> Heme O. Heme + H2O + trans,trans-Farnesyl diphosphate <=> Heme O + Diphosphate (R07411, EC 2.5.1.141). Catalysed by heme o synthase: HALO2296, HALO3565.
- Heme O <=> Heme A. Heme O + H2O + 2 Acceptor <=> Heme A + 2 Reduced acceptor (R07412, EC 1.17.99.9). Catalysed by heme a synthase: HALO2295.
- 3-Phospho-D-glycerate <=> 3-Phospho-D-glyceroyl phosphate. ATP + 3-Phospho-D-glycerate <=> ADP + 3-Phospho-D-glyceroyl phosphate (R01512, EC 2.7.2.3). Catalysed by phosphoglycerate kinase: HALO4167.
- 3-Phospho-D-glycerate <=> 3-Phosphonooxypyruvate. 3-Phospho-D-glycerate + NAD+ <=> 3-Phosphonooxypyruvate + NADH + H+ (R01513, EC 1.1.1.95). Catalysed by D-3-phosphoglycerate dehydrogenase / 2-oxoglutarate reductase: HALO0257, HALO1506, HALO1613.
- L-Serine <=> Pyruvate. L-Serine <=> Pyruvate + Ammonia (R00220, EC 4.3.1.17, 4.3.1.19). Catalysed by L-serine dehydratase: HALO0513, HALO1297; threonine dehydratase: HALO4506.
- L-Serine <=> O-Phospho-L-serine. O-Phospho-L-serine + H2O <=> L-Serine + Orthophosphate (R00582, EC 3.1.3.3). Catalysed by phosphoserine phosphatase: HALO3037.
- O-Phospho-L-serine <=> 3-Phosphonooxypyruvate. O-Phospho-L-serine + 2-Oxoglutarate <=> 3-Phosphonooxypyruvate + L-Glutamate (R04173, EC 2.6.1.52). Catalysed by phosphoserine aminotransferase: HALO2600.
- L-Cystathionine <=> L-Homocysteine. L-Cystathionine + H2O <=> L-Homocysteine + Ammonia + Pyruvate (R01286, EC 4.4.1.13). Catalysed by cysteine-S-conjugate beta-lyase: HALO4136.
- L-Homocysteine <=> L-Methionine. 5-Methyltetrahydrofolate + L-Homocysteine <=> Tetrahydrofolate + L-Methionine (R00946, EC 2.1.1.13). Catalysed by 5-methyltetrahydrofolate--homocysteine methyltransferase: HALO2479.
- 2-(2'-Methylthio)ethylmalic acid <=> 3-(2'-Methylthio)ethylmalic acid (R08620, EC 4.2.1.170). Catalysed by 3-isopropylmalate/(R)-2-methylmalate dehydratase large subunit: Complete genome, HALO2195, HALO3989.
- 2-Oxo-5-methylthiopentanoic acid <=> Homomethionine. 2-Oxo-5-methylthiopentanoic acid + L-Amino acid <=> Homomethionine + 2-Oxo acid (R08622, EC 2.6.1.-). Catalysed by branched-chain amino acid aminotransferase: HALO3905, HALO4019.
- L-Homocysteine <=> L-Methionine. 5-Methyltetrahydropteroyltri-L-glutamate + L-Homocysteine <=> Tetrahydropteroyltri-L-glutamate + L-Methionine (R04405, EC 2.1.1.14). Catalysed by 5-methyltetrahydropteroyltriglutamate--homocysteine methyltransferase: HALO1034.
- L-Homocysteine <=> L-Methionine. S-Methyl-L-methionine + L-Homocysteine <=> 2 L-Methionine (R11063, EC 2.1.1.10). Catalysed by homocysteine S-methyltransferase: HALO1599.
- D-Glycerate <=> 2-Phospho-D-glycerate. D-Glycerate + ATP <=> 2-Phospho-D-glycerate + ADP (R08572, EC 2.7.1.165). Catalysed by glycerate 2-kinase: HALO0999.
- 2-Phospho-D-glycerate <=> Phosphoenolpyruvate. 2-Phospho-D-glycerate <=> Phosphoenolpyruvate + H2O (R00658, EC 4.2.1.11). Catalysed by enolase 1/2/3: HALO3840.
- 2-Phospho-D-glycerate <=> 3-Phospho-D-glycerate (R01518, EC 5.4.2.11, 5.4.2.12). Catalysed by 2,3-bisphosphoglycerate-dependent phosphoglycerate mutase: HALO3128; 2,3-bisphosphoglycerate-independent phosphoglycerate mutase: HALO4497.
- Ammonia <=> Carbamoyl phosphate. ATP + Ammonia + HCO3- <=> ADP + Carbamoyl phosphate + H2O (R00150, EC 2.7.2.2). Catalysed by carbamate kinase: HALO2709.
- Ammonia <=> L-Glutamine. L-Glutamine + H2O <=> L-Glutamate + Ammonia (R00256, EC 3.5.1.2, 6.3.5.5). Catalysed by glutaminase: HALO2090; carbamoyl-phosphate synthase large subunit: HALO4213; carbamoyl-phosphate synthase small subunit: HALO4214.
- L-Proline <=> (S)-1-Pyrroline-5-carboxylate. L-Proline + NAD+ <=> (S)-1-Pyrroline-5-carboxylate + NADH + H+ (R01248, EC 1.5.1.2). Catalysed by pyrroline-5-carboxylate reductase: HALO4179.
- L-Proline <=> (S)-1-Pyrroline-5-carboxylate. L-Proline + NADP+ <=> (S)-1-Pyrroline-5-carboxylate + NADPH + H+ (R01251, EC 1.5.1.2). Catalysed by pyrroline-5-carboxylate reductase: HALO4179.
- L-Proline <=> (S)-1-Pyrroline-5-carboxylate. L-Proline + Quinone <=> (S)-1-Pyrroline-5-carboxylate + Hydroquinone (R01253, EC 1.5.5.2). Catalysed by RHH-type transcriptional regulator, proline utilization regulon repressor / proline dehydrogenase / delta 1-pyrroline-5-carboxylate dehydrogenase: HALO1962.
- ATP + Glycerol <=> ADP + sn-Glycerol 3-phosphate (R00847, EC 2.7.1.30). Catalysed by glycerol kinase: HALO2739.
- Links D-Glyceraldehyde and D-Glycerate. D-Glyceraldehyde + NAD+ + H2O <=> D-Glycerate + NADH + H+ (R01752, EC 1.2.1.3). Catalysed by aldehyde dehydrogenase (NAD+): HALO0036, HALO0617, HALO0639.
- CDP-diacylglycerol <=> Phosphatidylserine. CDP-diacylglycerol + L-Serine <=> CMP + Phosphatidylserine (R01800, EC 2.7.8.8). Catalysed by CDP-diacylglycerol---serine O-phosphatidyltransferase: HALO0962.
- Phosphatidylserine <=> Phosphatidylethanolamine. Phosphatidylserine <=> Phosphatidylethanolamine + CO2 (R02055, EC 4.1.1.65). Catalysed by phosphatidylserine decarboxylase: HALO3008.
- Phosphatidate <=> CDP-diacylglycerol. CTP + Phosphatidate <=> Diphosphate + CDP-diacylglycerol (R01799, EC 2.7.7.41). Catalysed by phosphatidate cytidylyltransferase: HALO4060.
- CDP-diacylglycerol <=> Phosphatidylcholine. CDP-diacylglycerol + Choline <=> CMP + Phosphatidylcholine (R05794, EC 2.7.8.24). Catalysed by phosphatidylcholine synthase: HALO0732.
- Phosphatidate <=> 1-Acyl-sn-glycerol 3-phosphate. Phosphatidate + CoA <=> 1-Acyl-sn-glycerol 3-phosphate + Acyl-CoA (R02241, EC 2.3.1.51). Catalysed by 1-acyl-sn-glycerol-3-phosphate acyltransferase: HALO4123, HALO4420.
- 1,2-Diacyl-sn-glycerol <=> Phosphatidate. ATP + 1,2-Diacyl-sn-glycerol <=> ADP + Phosphatidate (R02240, EC 2.7.1.107). Catalysed by diacylglycerol kinase (ATP): HALO1019, HALO2723.
- Phosphatidylcholine <=> (9Z,12Z,15Z)-Octadecatrienoic acid. Phosphatidylcholine + H2O <=> 1-Acyl-sn-glycero-3-phosphocholine + (9Z,12Z,15Z)-Octadecatrienoic acid (R07859, EC 3.1.1.4). Catalysed by phospholipase A1/A2: HALO1817.
- Phosphatidylcholine <=> (9Z,12Z,15Z)-Octadecatrienoic acid. Phosphatidylcholine + H2O <=> 2-Acyl-sn-glycero-3-phosphocholine + (9Z,12Z,15Z)-Octadecatrienoic acid (R07860, EC 3.1.1.32). Catalysed by phospholipase A1/A2: HALO1817.
- Phosphatidylethanolamine <=> Phosphatidyl-N-methylethanolamine. S-Adenosyl-L-methionine + Phosphatidylethanolamine <=> S-Adenosyl-L-homocysteine + Phosphatidyl-N-methylethanolamine (R02056, EC 2.1.1.17). Catalysed by phosphatidylethanolamine/phosphatidyl-N-methylethanolamine N-methyltransferase: HALO3981.
- Phosphatidyl-N-methylethanolamine <=> Phosphatidyl-N-dimethylethanolamine. S-Adenosyl-L-methionine + Phosphatidyl-N-methylethanolamine <=> S-Adenosyl-L-homocysteine + Phosphatidyl-N-dimethylethanolamine (R03424, EC 2.1.1.71). Catalysed by phosphatidylethanolamine/phosphatidyl-N-methylethanolamine N-methyltransferase: HALO3981.
- Phosphatidyl-N-dimethylethanolamine <=> Phosphatidylcholine. S-Adenosyl-L-methionine + Phosphatidyl-N-dimethylethanolamine <=> S-Adenosyl-L-homocysteine + Phosphatidylcholine (R01320, EC 2.1.1.71). Catalysed by phosphatidylethanolamine/phosphatidyl-N-methylethanolamine N-methyltransferase: HALO3981.
- ADP <=> ATP. ATP + NDP <=> ADP + Nucleoside triphosphate (R00331, EC 2.7.4.6). Catalysed by nucleoside-diphosphate kinase: HALO3937.
